NT5007 (franciscozorrilla/melanie_screen_GEMs): Purine and Pyrimidine Biosynthesis
Organism: an organism or community that the file does not name
17 reactions and 14 genes.
The model file names no subsystems; reactions are grouped by the subsystem or pathway that their identifiers have in BiGG, VMH, KEGG or MetaCyc, so a group may be only a fragment of its pathway.

1. Aminoimidazole riboside kinase (AIRSK)
   ATP + Aminoimidazole-riboside => ADP + 5-amino-1-(5-phospho-D-ribosyl)imidazole + H+  (cytosol)

2. Aspartate carbamoyltransferase (ASPCT), EC 2.1.3.2
   L-Aspartate + Carbamoyl phosphate => N-Carbamoyl-L-aspartate + H+ + Phosphate  (cytosol)
   Genes: NZ_WBOA01000001_1_462

3. Dihydroorotase (DHORTS), EC 3.5.2.3
   (S)-Dihydroorotate + H2O <=> N-Carbamoyl-L-aspartate + H+  (cytosol)
   Genes: NZ_WBOA01000001_1_463

4. CTP synthase (glutamine) (CTPS2), EC 6.3.4.2
   ATP + L-Glutamine + H2O + UTP => ADP + CTP + L-Glutamate + 2 H+ + Phosphate  (cytosol)
   Genes: NZ_WBOA01000002_1_181

5. Dihydoorotic acid dehydrogenase  irreversible (DHORDi), EC 1.3.99.11
   (S)-Dihydroorotate + O2 => Hydrogen peroxide + Orotate  (cytosol)
   Genes: NZ_WBOA01000001_1_460

6. Orotate phosphoribosyltransferase (ORPT), EC 2.4.2.10
   Orotidine 5'-phosphate + Diphosphate <=> Orotate + 5-Phospho-alpha-D-ribose 1-diphosphate  (cytosol)
   Genes: NZ_WBOA01000001_1_458

7. Orotidine-5'-phosphate decarboxylase (OMPDC), EC 4.1.1.23
   H+ + Orotidine 5'-phosphate => CO2 + UMP  (cytosol)
   Genes: NZ_WBOA01000001_1_459

8. Phosphoribosylaminoimidazolesuccinocarboxamide synthase (PRASCSi), EC 6.3.2.6
   5-amino-1-(5-phospho-D-ribosyl)imidazole-4-carboxylate + L-Aspartate + ATP => (S)-2-[5-Amino-1-(5-phospho-D-ribosyl)imidazole-4-carboxamido]succinate + ADP + H+ + Phosphate  (cytosol)

9. Adenylosuccinate lyase (ADSL2r), EC 4.3.2.2
   (S)-2-[5-Amino-1-(5-phospho-D-ribosyl)imidazole-4-carboxamido]succinate <=> 5-Amino-1-(5-Phospho-D-ribosyl)imidazole-4-carboxamide + Fumarate  (cytosol)
   Genes: NZ_WBOA01000002_1_20

10. Adenylsuccinate lyase (ADSL1r), EC 4.3.2.2
   N6-(1,2-Dicarboxyethyl)-AMP <=> AMP + Fumarate  (cytosol)
   Genes: NZ_WBOA01000002_1_20

11. Adenylosuccinate synthase (ADSS), EC 6.3.4.4
   L-Aspartate + GTP + IMP => N6-(1,2-Dicarboxyethyl)-AMP + GDP + 2 H+ + Phosphate  (cytosol)
   Genes: NZ_WBOA01000002_1_21

12. Guanylate kinase  GMPdATP (GK2), EC 2.7.4.8
   DATP + GMP <=> DADP + GDP  (cytosol)
   Genes: NZ_WBOA01000001_1_788 or NZ_WBOA01000003_1_94

13. GMP reductase (GMPR), EC 1.7.1.7
   GMP + 2 H+ + NADPH => IMP + NADP+ + Ammonium  (cytosol)
   Genes: NZ_WBOA01000002_1_22

14. IMP cyclohydrolase (IMPC), EC 3.5.4.10
   H2O + IMP <=> 5-Formamido-1-(5-phospho-D-ribosyl)imidazole-4-carboxamide  (cytosol)

15. IMP dehydrogenase (IMPD), EC 1.1.1.205
   H2O + IMP + NAD+ => H+ + NADH + Xanthosine 5'-phosphate  (cytosol)
   Genes: NZ_WBOA01000002_1_366

16. GMP synthase (GMPS), EC 6.3.5.2
   ATP + Ammonium + Xanthosine 5'-phosphate => AMP + GMP + 2 H+ + Diphosphate  (cytosol)
   Genes: NZ_WBOA01000001_1_1076

17. GMP synthase (GMPS2), EC 6.3.5.2
   ATP + L-Glutamine + H2O + Xanthosine 5'-phosphate => AMP + L-Glutamate + GMP + 2 H+ + Diphosphate  (cytosol)
   Genes: NZ_WBOA01000001_1_1076 or NZ_WBOA01000002_1_176

Genes: NZ_WBOA01000002_1_20, NZ_WBOA01000002_1_21, NZ_WBOA01000001_1_462, NZ_WBOA01000002_1_181, NZ_WBOA01000001_1_460, NZ_WBOA01000001_1_463, NZ_WBOA01000001_1_788, NZ_WBOA01000003_1_94, NZ_WBOA01000002_1_22, NZ_WBOA01000001_1_1076, NZ_WBOA01000002_1_176, NZ_WBOA01000002_1_366, NZ_WBOA01000001_1_459, NZ_WBOA01000001_1_458